Gut microbiome atlas model msp_0347: Tryptophan metabolism
Organism: Clostridium paraputrificum (metagenomic species pangenome msp_0347)
8 reactions.
The model file names no subsystems; reactions are grouped by the subsystem or pathway that their identifiers have in BiGG, VMH, KEGG or MetaCyc, so a group may be only a fragment of its pathway.

1. N-Formylanthranilate amidohydrolase, EC 3.5.1.9
   H2O + Formylanthranilate <=> Formate + H+ + Anthranilate  (cytosol)

2. N-Formyl-L-kynurenine amidohydrolase, EC 3.5.1.9
   H2O + N-Formylkynurenine <=> Formate + H+ + L-Kynurenine  (cytosol)

3. Aryl-formylamine amidohydrolase, EC 3.5.1.9
   H2O + 5-Hydroxy-N-formylkynurenine <=> Formate + H+ + 5-Hydroxykynurenine  (cytosol)

4. Indole-3-acetaldehyde:NAD+ oxidoreductase, EC 1.2.1.3
   H2O + NAD + Indoleacetaldehyde => NADH + 2 H+ + Indoleacetate  (cytosol)

5. 3-Indoleacetonitrile aminohydrolase, EC 3.5.5.1
   2 H2O + 3-Indoleacetonitrile <=> NH3 + Indoleacetate  (cytosol)

6. Indole-3-acetamide amidohydrolase, EC 3.5.1.4
   H2O + Indole-3-acetamide => NH3 + Indoleacetate  (cytosol)

7. 5-Hydroxyindoleacetaldehyde:NAD+ oxidoreductase, EC 1.2.1.3
   H2O + NAD + 5-Hydroxyindoleacetaldehyde => NADH + 2 H+ + 5-Hydroxyindoleacetate  (cytosol)

8. Hydorogen-peroxide:hydrogen-peroxide oxidoreductase, EC 1.11.1.6
   4 O2 + 2 3-Hydroxyanthranilate => 2 H2O2 + 2 O2- + Cinnavalininate  (cytosol)